Lactobacillus reuteri CF48-3A (opencobra/cobratoolbox): Fatty acid synthesis
Organism: Limosilactobacillus reuteri CF48-3A
115 reactions and 8 genes.

1. 2-methylpropionyl-ACPmalonyl-[acyl-carrier-protein] C-acyltransferase (decarboxylating)
   2-methylpropionyl-ACP,isobutyryl-ACP + proton + Malonyl-[acyl-carrier protein] -> 4-methyl-3-oxo-pentanoyl-ACP + acyl carrier protein + carbon dioxide  (cytosol)
   Genes: 525341.3.peg.1443 and 525341.3.peg.1447

2. 4-methyl-3-oxo-pentanoyl-ACPNADP+ oxidoreductase
   4-methyl-3-oxo-pentanoyl-ACP + proton + Nicotinamide adenine dinucleotide phosphate - reduced <-> 4-methyl-3-hydroxy-pentanoyl-ACP + Nicotinamide adenine dinucleotide phosphate  (cytosol)
   Genes: 525341.3.peg.141 and 525341.3.peg.1444

3. 4-methyl-3-hydroxy-pentanoyl-ACP hydro-lyase
   4-methyl-3-hydroxy-pentanoyl-ACP -> 4-methyl-trans-pent-2-enoyl-ACP + Water  (cytosol)
   Genes: 525341.3.peg.1441 or 525341.3.peg.1449

4. 4-methyl-trans-pent-2-enoyl-ACPNAD+ oxidoreductase (A-specific)
   4-methyl-trans-pent-2-enoyl-ACP + proton + Nicotinamide adenine dinucleotide - reduced -> 4-methyl-pentanoyl-ACP + Nicotinamide adenine dinucleotide  (cytosol)
   Genes: 525341.3.peg.1437

5. 4-methyl-pentanoyl-ACPmalonyl-[acyl-carrier-protein] C-acyltransferase (decarboxylating)
   4-methyl-pentanoyl-ACP + proton + Malonyl-[acyl-carrier protein] -> 6-methyl-3-oxo-heptanoyl-ACP + acyl carrier protein + carbon dioxide  (cytosol)
   Genes: 525341.3.peg.1443 and 525341.3.peg.1447

6. 6-methyl-3-oxo-heptanoyl-ACPNADP+ oxidoreductase
   6-methyl-3-oxo-heptanoyl-ACP + proton + Nicotinamide adenine dinucleotide phosphate - reduced <-> 6-methyl-3-hydroxy-heptanoyl-ACP + Nicotinamide adenine dinucleotide phosphate  (cytosol)
   Genes: 525341.3.peg.141 and 525341.3.peg.1444

7. 6-methyl-3-hydroxy-heptanoyl-ACP hydro-lyase
   6-methyl-3-hydroxy-heptanoyl-ACP -> 6-methyl-trans-hept-2-enoyl-ACP + Water  (cytosol)
   Genes: 525341.3.peg.1441 or 525341.3.peg.1449

8. 6-methyl-trans-hept-2-enoyl-ACPNAD+ oxidoreductase (A-specific)
   6-methyl-trans-hept-2-enoyl-ACP + proton + Nicotinamide adenine dinucleotide - reduced -> 6-methyl-heptanoyl-ACP + Nicotinamide adenine dinucleotide  (cytosol)
   Genes: 525341.3.peg.1437

9. 6-methyl-heptanoyl-ACPmalonyl-[acyl-carrier-protein] C-acyltransferase (decarboxylating)
   6-methyl-heptanoyl-ACP + proton + Malonyl-[acyl-carrier protein] -> 8-methyl-3-oxo-nonanoyl-ACP + acyl carrier protein + carbon dioxide  (cytosol)
   Genes: 525341.3.peg.1443 and 525341.3.peg.1447

10. 8-methyl-3-oxo-nonanoyl-ACPNADP+ oxidoreductase
   8-methyl-3-oxo-nonanoyl-ACP + proton + Nicotinamide adenine dinucleotide phosphate - reduced <-> 8-methyl-3-hydroxy-nonanoyl-ACP + Nicotinamide adenine dinucleotide phosphate  (cytosol)
   Genes: 525341.3.peg.141 and 525341.3.peg.1444

11. 8-methyl-3-hydroxy-nonanoyl-ACP hydro-lyase
   8-methyl-3-hydroxy-nonanoyl-ACP -> 8-methyl-trans-non-2-enoyl-ACP + Water  (cytosol)
   Genes: 525341.3.peg.1441 or 525341.3.peg.1449

12. 8-methyl-trans-non-2-enoyl-ACPNAD+ oxidoreductase (A-specific)
   8-methyl-trans-non-2-enoyl-ACP + proton + Nicotinamide adenine dinucleotide - reduced -> 8-methyl-nonanoyl-ACP + Nicotinamide adenine dinucleotide  (cytosol)
   Genes: 525341.3.peg.1437

13. 8-methyl-nonanoyl-ACPmalonyl-[acyl-carrier-protein] C-acyltransferase (decarboxylating)
   8-methyl-nonanoyl-ACP + proton + Malonyl-[acyl-carrier protein] -> 10-methyl-3-oxo-undecanoyl-ACP + acyl carrier protein + carbon dioxide  (cytosol)
   Genes: 525341.3.peg.1443 and 525341.3.peg.1447

14. 10-methyl-3-oxo-undecanoyl-ACPNADP+ oxidoreductase
   10-methyl-3-oxo-undecanoyl-ACP + proton + Nicotinamide adenine dinucleotide phosphate - reduced <-> 10-methyl-3-hydroxy-undecanoyl-ACP + Nicotinamide adenine dinucleotide phosphate  (cytosol)
   Genes: 525341.3.peg.141 and 525341.3.peg.1444

15. 10-methyl-3-hydroxy-undecanoyl-ACP hydro-lyase
   10-methyl-3-hydroxy-undecanoyl-ACP -> 10-methyl-trans-undec-2-enoyl-ACP + Water  (cytosol)
   Genes: 525341.3.peg.1441 or 525341.3.peg.1449

16. 10-methyl-trans-undec-2-enoyl-ACPNAD+ oxidoreductase (A-specific)
   10-methyl-trans-undec-2-enoyl-ACP + proton + Nicotinamide adenine dinucleotide - reduced -> 10-methyl-undecanoyl-ACP + Nicotinamide adenine dinucleotide  (cytosol)
   Genes: 525341.3.peg.1437

17. 10-methyl-undecanoyl-ACPmalonyl-[acyl-carrier-protein] C-acyltransferase (decarboxylating)
   10-methyl-undecanoyl-ACP + proton + Malonyl-[acyl-carrier protein] -> 12-methyl-3-oxo-tridecanoyl-ACP + acyl carrier protein + carbon dioxide  (cytosol)
   Genes: 525341.3.peg.1443 and 525341.3.peg.1447

18. 12-methyl-3-oxo-tridecanoyl-ACPNADP+ oxidoreductase
   12-methyl-3-oxo-tridecanoyl-ACP + proton + Nicotinamide adenine dinucleotide phosphate - reduced <-> 12-methyl-3-hydroxy-tridecanoyl-ACP + Nicotinamide adenine dinucleotide phosphate  (cytosol)
   Genes: 525341.3.peg.141 and 525341.3.peg.1444

19. 12-methyl-3-hydroxy-tridecanoyl-ACP hydro-lyase
   12-methyl-3-hydroxy-tridecanoyl-ACP -> 12-methyl-trans-tridec-2-enoyl-ACP + Water  (cytosol)
   Genes: 525341.3.peg.1441 or 525341.3.peg.1449

20. 12-methyl-trans-tridec-2-enoyl-ACPNAD+ oxidoreductase (A-specific)
   12-methyl-trans-tridec-2-enoyl-ACP + proton + Nicotinamide adenine dinucleotide - reduced -> 12-methyl-tridecanoyl-ACP + Nicotinamide adenine dinucleotide  (cytosol)
   Genes: 525341.3.peg.1437

21. 12-methyl-tridecanoyl-ACPmalonyl-[acyl-carrier-protein] C-acyltransferase (decarboxylating)
   12-methyl-tridecanoyl-ACP + proton + Malonyl-[acyl-carrier protein] -> 14-methyl-3-oxo-pentadecanoyl-ACP + acyl carrier protein + carbon dioxide  (cytosol)
   Genes: 525341.3.peg.1443 and 525341.3.peg.1447

22. 14-methyl-3-oxo-pentadecanoyl-ACPNADP+ oxidoreductase
   14-methyl-3-oxo-pentadecanoyl-ACP + proton + Nicotinamide adenine dinucleotide phosphate - reduced <-> 14-methyl-3-hydroxy-pentadecanoyl-ACP + Nicotinamide adenine dinucleotide phosphate  (cytosol)
   Genes: 525341.3.peg.141 and 525341.3.peg.1444

23. 14-methyl-3-hydroxy-pentadecanoyl-ACP hydro-lyase
   14-methyl-3-hydroxy-pentadecanoyl-ACP -> 14-methyl-trans-pentadec-2-enoyl-ACP + Water  (cytosol)
   Genes: 525341.3.peg.1441 or 525341.3.peg.1449

24. 14-methyl-trans-pentadec-2-enoyl-ACPNAD+ oxidoreductase (A-specific)
   14-methyl-trans-pentadec-2-enoyl-ACP + proton + Nicotinamide adenine dinucleotide - reduced -> 14-methyl-pentadecanoyl-ACP + Nicotinamide adenine dinucleotide  (cytosol)
   Genes: 525341.3.peg.1437

25. acyl-[acyl-carrier-protein] synthetase  (n-C12:0), EC 6.2.1.
   acyl carrier protein + ATP + laurate -> AMP + Dodecanoyl-ACP (n-C12:0ACP) + Diphosphate  (cytosol)

26. 3-oxoacyl-[acyl-carrier-protein] synthase (n-C14:0), EC 2.3.1.86
   Dodecanoyl-ACP (n-C12:0ACP) + proton + Malonyl-[acyl-carrier protein] -> 3-Oxotetradecanoyl-[acyl-carrier protein] + acyl carrier protein + carbon dioxide  (cytosol)
   Genes: 525341.3.peg.1443 and 525341.3.peg.1447

27. 3-oxoacyl-[acyl-carrier-protein] reductase (n-C14:0), EC 1.1.1.100, 2.3.1.-, 2.3.1.85
   3-Oxotetradecanoyl-[acyl-carrier protein] + proton + Nicotinamide adenine dinucleotide phosphate - reduced <-> (R)-3-Hydroxytetradecanoyl-[acyl-carrier protein] + Nicotinamide adenine dinucleotide phosphate  (cytosol)
   Genes: 525341.3.peg.141 and 525341.3.peg.1444

28. 3-hydroxyacyl-[acyl-carrier-protein] dehydratase (n-C14:0), EC 2.3.1.-, 2.3.1.85, 2.3.1.86
   (R)-3-Hydroxytetradecanoyl-[acyl-carrier protein] -> Water + trans-Tetradec-2-enoyl-[acyl-carrier protein]  (cytosol)
   Genes: 525341.3.peg.1441 or 525341.3.peg.1449

29. enoyl-[acyl-carrier-protein] reductase (NADH) (n-C14:0), EC 2.3.1.-
   proton + Nicotinamide adenine dinucleotide - reduced + trans-Tetradec-2-enoyl-[acyl-carrier protein] -> Myristoyl-ACP (n-C14:0ACP) + Nicotinamide adenine dinucleotide  (cytosol)
   Genes: 525341.3.peg.1437

30. 3-oxoacyl-[acyl-carrier-protein] synthase (n-C16:0), EC 2.3.1.86
   proton + Malonyl-[acyl-carrier protein] + Myristoyl-ACP (n-C14:0ACP) -> 3-Oxohexadecanoyl-[acyl-carrier protein] + acyl carrier protein + carbon dioxide  (cytosol)
   Genes: 525341.3.peg.1443 and 525341.3.peg.1447

31. 3-oxoacyl-[acyl-carrier-protein] reductase (n-C16:0), EC 1.1.1.100, 2.3.1.-, 2.3.1.85
   3-Oxohexadecanoyl-[acyl-carrier protein] + proton + Nicotinamide adenine dinucleotide phosphate - reduced <-> R-3-hydroxypalmitoyl-[acyl-carrier protein] + Nicotinamide adenine dinucleotide phosphate  (cytosol)
   Genes: 525341.3.peg.141 and 525341.3.peg.1444

32. 3-hydroxyacyl-[acyl-carrier-protein] dehydratase (n-C16:0), EC 2.3.1.-, 2.3.1.85, 2.3.1.86
   R-3-hydroxypalmitoyl-[acyl-carrier protein] -> Water + trans-Hexadec-2-enoyl-[acyl-carrier protein]  (cytosol)
   Genes: 525341.3.peg.1441 or 525341.3.peg.1449

33. enoyl-[acyl-carrier-protein] reductase (NADH) (n-C16:0), EC 1.3.1.9
   proton + Nicotinamide adenine dinucleotide - reduced + trans-Hexadec-2-enoyl-[acyl-carrier protein] -> Nicotinamide adenine dinucleotide + Palmitoyl-ACP (n-C16:0ACP)  (cytosol)
   Genes: 525341.3.peg.1437

34. 3-oxoacyl-[acyl-carrier-protein] synthase (n-C18:0), EC 2.3.1.41
   proton + Malonyl-[acyl-carrier protein] + Palmitoyl-ACP (n-C16:0ACP) -> 3-Oxooctadecanoyl-[acyl-carrier protein] + acyl carrier protein + carbon dioxide  (cytosol)
   Genes: 525341.3.peg.1443 and 525341.3.peg.1447

35. 3-oxoacyl-[acyl-carrier-protein] reductase (n-C18:0), EC 1.1.1.100
   3-Oxooctadecanoyl-[acyl-carrier protein] + proton + Nicotinamide adenine dinucleotide phosphate - reduced <-> (R)-3-Hydroxyoctadecanoyl-[acyl-carrier protein] + Nicotinamide adenine dinucleotide phosphate  (cytosol)
   Genes: 525341.3.peg.141 and 525341.3.peg.1444

36. 3-hydroxyacyl-[acyl-carrier-protein] dehydratase (n-C18:0), EC 2.3.1.-, 4.2.1.-, 4.2.1.61
   (R)-3-Hydroxyoctadecanoyl-[acyl-carrier protein] -> Water + trans-octadec-2-enoyl-[acyl-carrier protein]  (cytosol)
   Genes: 525341.3.peg.1441 or 525341.3.peg.1449

37. enoyl-[acyl-carrier-protein] reductase (NADH) (n-C18:0), EC 1.3.1.9
   proton + Nicotinamide adenine dinucleotide - reduced + trans-octadec-2-enoyl-[acyl-carrier protein] -> Nicotinamide adenine dinucleotide + Octadecanoyl-ACP (n-C18:0ACP)  (cytosol)
   Genes: 525341.3.peg.1437

38. 3-hydroxy-palmetoyl-ACP synthesis
   2 proton + Malonyl-[acyl-carrier protein] + Myristoyl-ACP (n-C14:0ACP) + Nicotinamide adenine dinucleotide phosphate - reduced -> R-3-hydroxypalmitoyl-[acyl-carrier protein] + acyl carrier protein + carbon dioxide + Nicotinamide adenine dinucleotide phosphate  (cytosol)

39. 3-methylbutanoyl-ACPmalonyl-[acyl-carrier-protein] C-acyltransferase (decarboxylating)
   3-methylbutanoyl-ACP,isovaleryl-ACP + proton + Malonyl-[acyl-carrier protein] -> 5-methyl-3-oxo-hexanoyl-ACP + acyl carrier protein + carbon dioxide  (cytosol)
   Genes: 525341.3.peg.1443 and 525341.3.peg.1447

40. 5-methyl-3-oxo-hexanoyl-ACPNADP+ oxidoreductase
   5-methyl-3-oxo-hexanoyl-ACP + proton + Nicotinamide adenine dinucleotide phosphate - reduced <-> 5-methyl-3-hydroxy-hexanoyl-ACP + Nicotinamide adenine dinucleotide phosphate  (cytosol)
   Genes: 525341.3.peg.141 and 525341.3.peg.1444

41. 5-methyl-3-hydroxy-hexanoyl-ACP hydro-lyase
   5-methyl-3-hydroxy-hexanoyl-ACP -> 5-methyl-trans-hex-2-enoyl-ACP + Water  (cytosol)
   Genes: 525341.3.peg.1441 or 525341.3.peg.1449

42. 5-methyl-trans-hex-2-enoyl-ACPNAD+ oxidoreductase (A-specific)
   5-methyl-trans-hex-2-enoyl-ACP + proton + Nicotinamide adenine dinucleotide - reduced -> 5-methyl-hexanoyl-ACP + Nicotinamide adenine dinucleotide  (cytosol)
   Genes: 525341.3.peg.1437

43. 5-methyl-hexanoyl-ACPmalonyl-[acyl-carrier-protein] C-acyltransferase (decarboxylating)
   5-methyl-hexanoyl-ACP + proton + Malonyl-[acyl-carrier protein] -> 7-methyl-3-oxo-octanoyl-ACP + acyl carrier protein + carbon dioxide  (cytosol)
   Genes: 525341.3.peg.1443 and 525341.3.peg.1447

44. 7-methyl-3-oxo-octanoyl-ACPNADP+ oxidoreductase
   7-methyl-3-oxo-octanoyl-ACP + proton + Nicotinamide adenine dinucleotide phosphate - reduced <-> 7-methyl-3-hydroxy-octanoyl-ACP + Nicotinamide adenine dinucleotide phosphate  (cytosol)
   Genes: 525341.3.peg.141 and 525341.3.peg.1444

45. 7-methyl-3-hydroxy-octanoyl-ACP hydro-lyase
   7-methyl-3-hydroxy-octanoyl-ACP -> 7-methyl-trans-oct-2-enoyl-ACP + Water  (cytosol)
   Genes: 525341.3.peg.1441 or 525341.3.peg.1449

46. 7-methyl-trans-oct-2-enoyl-ACPNAD+ oxidoreductase (A-specific)
   7-methyl-trans-oct-2-enoyl-ACP + proton + Nicotinamide adenine dinucleotide - reduced -> 7-methyl-octanoyl-ACP + Nicotinamide adenine dinucleotide  (cytosol)
   Genes: 525341.3.peg.1437

47. 7-methyl-octanoyl-ACPmalonyl-[acyl-carrier-protein] C-acyltransferase (decarboxylating)
   7-methyl-octanoyl-ACP + proton + Malonyl-[acyl-carrier protein] -> 9-methyl-3-oxo-decanoyl-ACP + acyl carrier protein + carbon dioxide  (cytosol)
   Genes: 525341.3.peg.1443 and 525341.3.peg.1447

48. 9-methyl-3-oxo-decanoyl-ACPNADP+ oxidoreductase
   9-methyl-3-oxo-decanoyl-ACP + proton + Nicotinamide adenine dinucleotide phosphate - reduced <-> 9-methyl-3-hydroxy-decanoyl-ACP + Nicotinamide adenine dinucleotide phosphate  (cytosol)
   Genes: 525341.3.peg.141 and 525341.3.peg.1444

49. 9-methyl-3-hydroxy-decanoyl-ACP hydro-lyase
   9-methyl-3-hydroxy-decanoyl-ACP -> 9-methyl-trans-dec-2-enoyl-ACP + Water  (cytosol)
   Genes: 525341.3.peg.1441 or 525341.3.peg.1449

50. 9-methyl-trans-dec-2-enoyl-ACPNAD+ oxidoreductase (A-specific)
   9-methyl-trans-dec-2-enoyl-ACP + proton + Nicotinamide adenine dinucleotide - reduced -> 9-methyl-decanoyl-ACP + Nicotinamide adenine dinucleotide  (cytosol)
   Genes: 525341.3.peg.1437

51. 9-methyl-decanoyl-ACPmalonyl-[acyl-carrier-protein] C-acyltransferase (decarboxylating)
   9-methyl-decanoyl-ACP + proton + Malonyl-[acyl-carrier protein] -> 11-methyl-3-oxo-dodecanoyl-ACP + acyl carrier protein + carbon dioxide  (cytosol)
   Genes: 525341.3.peg.1443 and 525341.3.peg.1447

52. 11-methyl-3-oxo-dodecanoyl-ACPNADP+ oxidoreductase
   11-methyl-3-oxo-dodecanoyl-ACP + proton + Nicotinamide adenine dinucleotide phosphate - reduced <-> 11-methyl-3-hydroxy-dodecanoyl-ACP + Nicotinamide adenine dinucleotide phosphate  (cytosol)
   Genes: 525341.3.peg.141 and 525341.3.peg.1444

53. 11-methyl-3-hydroxy-dodecanoyl-ACP hydro-lyase
   11-methyl-3-hydroxy-dodecanoyl-ACP -> 11-methyl-trans-dodec-2-enoyl-ACP + Water  (cytosol)
   Genes: 525341.3.peg.1441 or 525341.3.peg.1449

54. 11-methyl-trans-dodec-2-enoyl-ACPNAD+ oxidoreductase (A-specific)
   11-methyl-trans-dodec-2-enoyl-ACP + proton + Nicotinamide adenine dinucleotide - reduced -> 11-methyl-dodecanoyl-ACP + Nicotinamide adenine dinucleotide  (cytosol)
   Genes: 525341.3.peg.1437

55. 11-methyl-dodecanoyl-ACPmalonyl-[acyl-carrier-protein] C-acyltransferase (decarboxylating)
   11-methyl-dodecanoyl-ACP + proton + Malonyl-[acyl-carrier protein] -> 13-methyl-3-oxo-tetra-decanoyl-ACP + acyl carrier protein + carbon dioxide  (cytosol)
   Genes: 525341.3.peg.1443 and 525341.3.peg.1447

56. 13-methyl-3-oxo-tetra-decanoyl-ACPNADP+ oxidoreductase
   13-methyl-3-oxo-tetra-decanoyl-ACP + proton + Nicotinamide adenine dinucleotide phosphate - reduced <-> 13-methyl-3-hydroxy-tetra-decanoyl-ACP + Nicotinamide adenine dinucleotide phosphate  (cytosol)
   Genes: 525341.3.peg.141 and 525341.3.peg.1444

57. 13-methyl-3-hydroxy-tetra-decanoyl-ACP hydro-lyase
   13-methyl-3-hydroxy-tetra-decanoyl-ACP -> 13-methyl-trans-tetra-dec-2-enoyl-ACP + Water  (cytosol)
   Genes: 525341.3.peg.1441 or 525341.3.peg.1449

58. 13-methyl-trans-tetra-dec-2-enoyl-ACPNAD+ oxidoreductase (A-specific)
   13-methyl-trans-tetra-dec-2-enoyl-ACP + proton + Nicotinamide adenine dinucleotide - reduced -> 13-methyl-tetra-decanoyl-ACP + Nicotinamide adenine dinucleotide  (cytosol)
   Genes: 525341.3.peg.1437

59. 13-methyl-tetra-decanoyl-ACPmalonyl-[acyl-carrier-protein] C-acyltransferase (decarboxylating)
   13-methyl-tetra-decanoyl-ACP + proton + Malonyl-[acyl-carrier protein] -> 15-methyl-3-oxo-hexa-decanoyl-ACP + acyl carrier protein + carbon dioxide  (cytosol)
   Genes: 525341.3.peg.1443 and 525341.3.peg.1447

60. 15-methyl-3-oxo-hexa-decanoyl-ACPNADP+ oxidoreductase
   15-methyl-3-oxo-hexa-decanoyl-ACP + proton + Nicotinamide adenine dinucleotide phosphate - reduced <-> 15-methyl-3-hydroxy-hexa-decanoyl-ACP + Nicotinamide adenine dinucleotide phosphate  (cytosol)
   Genes: 525341.3.peg.141 and 525341.3.peg.1444

61. 15-methyl-3-hydroxy-hexa-decanoyl-ACP hydro-lyase
   15-methyl-3-hydroxy-hexa-decanoyl-ACP -> 15-methyl-trans-hexa-dec-2-enoyl-ACP + Water  (cytosol)
   Genes: 525341.3.peg.1441 or 525341.3.peg.1449

62. 15-methyl-trans-hexa-dec-2-enoyl-ACPNAD+ oxidoreductase (A-specific)
   15-methyl-trans-hexa-dec-2-enoyl-ACP + proton + Nicotinamide adenine dinucleotide - reduced -> 15-methyl-hexa-decanoyl-ACP + Nicotinamide adenine dinucleotide  (cytosol)
   Genes: 525341.3.peg.1437

63. 4-methyl-3-oxo-hexanoyl-ACPmalonyl-[acyl-carrier-protein] C-acyltransferase (decarboxylating)
   2-methylbutanoyl-ACP,2-methylbutyryl-ACP + proton + Malonyl-[acyl-carrier protein] -> 4-methyl-3-oxo-hexanoyl-ACP + acyl carrier protein + carbon dioxide  (cytosol)
   Genes: 525341.3.peg.1443 and 525341.3.peg.1447

64. 4-methyl-3-oxo-hexanoyl-ACPNADP+ oxidoreductase
   4-methyl-3-oxo-hexanoyl-ACP + proton + Nicotinamide adenine dinucleotide phosphate - reduced <-> 4-methyl-3-hydroxy-hexanoyl-ACP + Nicotinamide adenine dinucleotide phosphate  (cytosol)
   Genes: 525341.3.peg.141 and 525341.3.peg.1444

65. 4-methyl-3-hydroxy-hexanoyl-ACP hydro-lyase
   4-methyl-3-hydroxy-hexanoyl-ACP -> 4-methyl-trans-hex-2-enoyl-ACP + Water  (cytosol)
   Genes: 525341.3.peg.1441 or 525341.3.peg.1449

66. 4-methyl-trans-hex-2-enoyl-ACPNAD+ oxidoreductase (A-specific)
   4-methyl-trans-hex-2-enoyl-ACP + proton + Nicotinamide adenine dinucleotide - reduced -> 4-methyl-hexanoyl-ACP + Nicotinamide adenine dinucleotide  (cytosol)
   Genes: 525341.3.peg.1437

67. 4-methyl-hexanoyl-ACPmalonyl-[acyl-carrier-protein] C-acyltransferase (decarboxylating)
   4-methyl-hexanoyl-ACP + proton + Malonyl-[acyl-carrier protein] -> 6-methyl-3-oxo-octanoyl-ACP + acyl carrier protein + carbon dioxide  (cytosol)
   Genes: 525341.3.peg.1443 and 525341.3.peg.1447

68. 6-methyl-3-oxo-octanoyl-ACPNADP+ oxidoreductase
   6-methyl-3-oxo-octanoyl-ACP + proton + Nicotinamide adenine dinucleotide phosphate - reduced <-> 6-methyl-3-hydroxy-octanoyl-ACP + Nicotinamide adenine dinucleotide phosphate  (cytosol)
   Genes: 525341.3.peg.141 and 525341.3.peg.1444

69. 6-methyl-3-hydroxy-octanoyl-ACP hydro-lyase
   6-methyl-3-hydroxy-octanoyl-ACP -> 6-methyl-trans-oct-2-enoyl-ACP + Water  (cytosol)
   Genes: 525341.3.peg.1441 or 525341.3.peg.1449

70. 6-methyl-trans-oct-2-enoyl-ACPNAD+ oxidoreductase (A-specific)
   6-methyl-trans-oct-2-enoyl-ACP + proton + Nicotinamide adenine dinucleotide - reduced -> 6-methyl-octanoyl-ACP + Nicotinamide adenine dinucleotide  (cytosol)
   Genes: 525341.3.peg.1437

71. 6-methyl-octanoyl-ACPmalonyl-[acyl-carrier-protein] C-acyltransferase (decarboxylating)
   6-methyl-octanoyl-ACP + proton + Malonyl-[acyl-carrier protein] -> 8-methyl-3-oxo-decanoyl-ACP + acyl carrier protein + carbon dioxide  (cytosol)
   Genes: 525341.3.peg.1443 and 525341.3.peg.1447

72. 8-methyl-3-oxo-decanoyl-ACPNADP+ oxidoreductase
   8-methyl-3-oxo-decanoyl-ACP + proton + Nicotinamide adenine dinucleotide phosphate - reduced <-> 8-methyl-3-hydroxy-decanoyl-ACP + Nicotinamide adenine dinucleotide phosphate  (cytosol)
   Genes: 525341.3.peg.141 and 525341.3.peg.1444

73. 8-methyl-3-hydroxy-decanoyl-ACP hydro-lyase
   8-methyl-3-hydroxy-decanoyl-ACP -> 8-methyl-trans-dec-2-enoyl-ACP + Water  (cytosol)
   Genes: 525341.3.peg.1441 or 525341.3.peg.1449

74. 8-methyl-trans-dec-2-enoyl-ACPNAD+ oxidoreductase (A-specific)
   8-methyl-trans-dec-2-enoyl-ACP + proton + Nicotinamide adenine dinucleotide - reduced -> 8-methyl-decanoyl-ACP + Nicotinamide adenine dinucleotide  (cytosol)
   Genes: 525341.3.peg.1437

75. 8-methyl-decanoyl-ACPmalonyl-[acyl-carrier-protein] C-acyltransferase (decarboxylating)
   8-methyl-decanoyl-ACP + proton + Malonyl-[acyl-carrier protein] -> 10-methyl-3-oxo-dodecanoyl-ACP + acyl carrier protein + carbon dioxide  (cytosol)
   Genes: 525341.3.peg.1443 and 525341.3.peg.1447

76. 10-methyl-3-oxo-dodecanoyl-ACPNADP+ oxidoreductase
   10-methyl-3-oxo-dodecanoyl-ACP + proton + Nicotinamide adenine dinucleotide phosphate - reduced <-> 10-methyl-3-hydroxy-dodecanoyl-ACP + Nicotinamide adenine dinucleotide phosphate  (cytosol)
   Genes: 525341.3.peg.141 and 525341.3.peg.1444

77. 10-methyl-3-hydroxy-dodecanoyl-ACP hydro-lyase
   10-methyl-3-hydroxy-dodecanoyl-ACP -> 10-methyl-trans-dodec-2-enoyl-ACP + Water  (cytosol)
   Genes: 525341.3.peg.1441 or 525341.3.peg.1449

78. 10-methyl-trans-dodec-2-enoyl-ACPNAD+ oxidoreductase (A-specific)
   10-methyl-trans-dodec-2-enoyl-ACP + proton + Nicotinamide adenine dinucleotide - reduced -> 10-methyl-dodecanoyl-ACP + Nicotinamide adenine dinucleotide  (cytosol)
   Genes: 525341.3.peg.1437

79. 10-methyl-dodecanoyl-ACPmalonyl-[acyl-carrier-protein] C-acyltransferase (decarboxylating)
   10-methyl-dodecanoyl-ACP + proton + Malonyl-[acyl-carrier protein] -> 12-methyl-3-oxo-tetra-decanoyl-ACP + acyl carrier protein + carbon dioxide  (cytosol)
   Genes: 525341.3.peg.1443 and 525341.3.peg.1447

80. 12-methyl-3-oxo-tetra-decanoyl-ACPNADP+ oxidoreductase
   12-methyl-3-oxo-tetra-decanoyl-ACP + proton + Nicotinamide adenine dinucleotide phosphate - reduced <-> 12-methyl-3-hydroxy-tetra-decanoyl-ACP + Nicotinamide adenine dinucleotide phosphate  (cytosol)
   Genes: 525341.3.peg.141 and 525341.3.peg.1444

81. 12-methyl-3-hydroxy-tetra-decanoyl-ACP hydro-lyase
   12-methyl-3-hydroxy-tetra-decanoyl-ACP -> 12-methyl-trans-tetra-dec-2-enoyl-ACP + Water  (cytosol)
   Genes: 525341.3.peg.1441 or 525341.3.peg.1449

82. 12-methyl-trans-tetra-dec-2-enoyl-ACPNAD+ oxidoreductase (A-specific)
   12-methyl-trans-tetra-dec-2-enoyl-ACP + proton + Nicotinamide adenine dinucleotide - reduced -> 12-methyl-tetra-decanoyl-ACP + Nicotinamide adenine dinucleotide  (cytosol)
   Genes: 525341.3.peg.1437

83. 12-methyl-tetra-decanoyl-ACPmalonyl-[acyl-carrier-protein] C-acyltransferase (decarboxylating)
   12-methyl-tetra-decanoyl-ACP + proton + Malonyl-[acyl-carrier protein] -> 14-methyl-3-oxo-hexa-decanoyl-ACP + acyl carrier protein + carbon dioxide  (cytosol)
   Genes: 525341.3.peg.1443 and 525341.3.peg.1447

84. 14-methyl-3-oxo-hexa-decanoyl-ACPNADP+ oxidoreductase
   14-methyl-3-oxo-hexa-decanoyl-ACP + proton + Nicotinamide adenine dinucleotide phosphate - reduced <-> 14-methyl-3-hydroxy-hexa-decanoyl-ACP + Nicotinamide adenine dinucleotide phosphate  (cytosol)
   Genes: 525341.3.peg.141 and 525341.3.peg.1444

85. 14-methyl-3-hydroxy-hexa-decanoyl-ACP hydro-lyase
   14-methyl-3-hydroxy-hexa-decanoyl-ACP -> 14-methyl-trans-hexa-dec-2-enoyl-ACP + Water  (cytosol)
   Genes: 525341.3.peg.1441 or 525341.3.peg.1449

86. 14-methyl-trans-hexa-dec-2-enoyl-ACPNAD+ oxidoreductase (A-specific)
   14-methyl-trans-hexa-dec-2-enoyl-ACP + proton + Nicotinamide adenine dinucleotide - reduced -> 14-methyl-hexa-decanoyl-ACP + Nicotinamide adenine dinucleotide  (cytosol)
   Genes: 525341.3.peg.1437

87. 3-hydroxyacyl-CoA dehydrogenase (acetoacetyl-CoA), EC 1.1.1.35
   Acetoacetyl-CoA + proton + Nicotinamide adenine dinucleotide - reduced <-> (S)-3-hydroxybutanoyl-CoA(4-) + Nicotinamide adenine dinucleotide  (cytosol)
   Genes: 525341.3.peg.303

88. 3-hydroxyacyl-CoA dehydrogenase (3-oxohexanoyl-CoA), EC 1.1.1.211, 1.1.1.35
   3-Oxohexanoyl-CoA + proton + Nicotinamide adenine dinucleotide - reduced <-> (S)-3-Hydroxyhexanoyl-CoA + Nicotinamide adenine dinucleotide  (cytosol)
   Genes: 525341.3.peg.303

89. 3-hydroxyacyl-CoA dehydrogenase (3-oxooctanoyl-CoA), EC 1.1.1.211, 1.1.1.35
   3-Oxooctanoyl-CoA + proton + Nicotinamide adenine dinucleotide - reduced <-> (S)-3-Hydroxyoctanoyl-CoA + Nicotinamide adenine dinucleotide  (cytosol)
   Genes: 525341.3.peg.303

90. 3-hydroxyacyl-CoA dehydrogenase (3-oxodecanoyl-CoA), EC 1.1.1.211, 1.1.1.35
   3-Oxodecanoyl-CoA + proton + Nicotinamide adenine dinucleotide - reduced <-> (S)-3-Hydroxydecanoyl-CoA + Nicotinamide adenine dinucleotide  (cytosol)
   Genes: 525341.3.peg.303

91. 3-hydroxyacyl-CoA dehydrogenase (3-oxododecanoyl-CoA), EC 1.1.1.211, 1.1.1.35
   3-Oxododecanoyl-CoA + proton + Nicotinamide adenine dinucleotide - reduced <-> (S)-3-Hydroxydodecanoyl-CoA + Nicotinamide adenine dinucleotide  (cytosol)
   Genes: 525341.3.peg.303

92. 3-hydroxyacyl-CoA dehydrogenase (3-oxotetradecanoyl-CoA), EC 1.1.1.211, 1.1.1.35
   3-Oxotetradecanoyl-CoA + proton + Nicotinamide adenine dinucleotide - reduced <-> (S)-3-Hydroxytetradecanoyl-CoA + Nicotinamide adenine dinucleotide  (cytosol)
   Genes: 525341.3.peg.303

93. 3-hydroxyacyl-CoA dehydrogenase (3-oxohexadecanoyl-CoA), EC 1.1.1.211, 1.1.1.35
   3-oxopalmitoyl-CoA(4-) + proton + Nicotinamide adenine dinucleotide - reduced <-> (S)-3-Hydroxyhexadecanoyl-CoA + Nicotinamide adenine dinucleotide  (cytosol)
   Genes: 525341.3.peg.303

94. 3-hydroxyacyl-CoA dehydrogenase (2-Methylacetoacetyl-CoA), EC 1.1.1.178, 1.1.1.35
   (2S,3S)-3-hydroxy-2-methylbutanoyl-CoA(4-) + Nicotinamide adenine dinucleotide <-> 2-methylacetoacetyl-CoA(4-) + proton + Nicotinamide adenine dinucleotide - reduced  (cytosol)
   Genes: 525341.3.peg.303

95. 3-hydroxyadipyl-CoA dehydrogenase (NADH), EC 1.1.1.157, 1.1.1.35
   (3S)-3-Hydroxyadipyl-CoA + Nicotinamide adenine dinucleotide -> proton + Nicotinamide adenine dinucleotide - reduced + 3-Oxoadipyl-CoA  (cytosol)
   Genes: 525341.3.peg.303

96. beta-ketoacyl-ACP synthase, EC 2.3.1.-, 2.3.1.179, 2.3.1.180
   Acetyl-ACP + proton + Malonyl-[acyl-carrier protein] -> acyl carrier protein + Acetoacetyl-ACP + carbon dioxide  (cytosol)
   Genes: 525341.3.peg.1443 and 525341.3.peg.1447

97. 3-oxoacyl-[acyl-carrier-protein] reductase (n-C4:0), EC 1.1.1.100
   Acetoacetyl-ACP + proton + Nicotinamide adenine dinucleotide phosphate - reduced <-> (3R)-3-Hydroxyacyl-[acyl-carrier protein] + Nicotinamide adenine dinucleotide phosphate  (cytosol)
   Genes: 525341.3.peg.141 and 525341.3.peg.1444

98. 3-hydroxyacyl-[acyl-carrier-protein] dehydratase (n-C4:0), EC 4.2.1.58
   (3R)-3-Hydroxyacyl-[acyl-carrier protein] -> But-2-enoyl-[acyl-carrier protein] + Water  (cytosol)
   Genes: 525341.3.peg.1441 or 525341.3.peg.1449

99. enoyl-[acyl-carrier-protein] reductase (NADH) (n-C4:0), EC 2.3.1.-
   But-2-enoyl-[acyl-carrier protein] + proton + Nicotinamide adenine dinucleotide - reduced -> Butyryl-ACP (n-C4:0ACP) + Nicotinamide adenine dinucleotide  (cytosol)
   Genes: 525341.3.peg.1437

100. 3-oxoacyl-[acyl-carrier-protein] synthase (n-C6:0), EC 2.3.1.86
   Butyryl-ACP (n-C4:0ACP) + proton + Malonyl-[acyl-carrier protein] -> 3-Oxohexanoyl-[acyl-carrier protein] + acyl carrier protein + carbon dioxide  (cytosol)
   Genes: 525341.3.peg.1443 and 525341.3.peg.1447

101. 3-oxoacyl-[acyl-carrier-protein] reductase (n-C6:0), EC 1.1.1.100, 2.3.1.-, 2.3.1.85
   3-Oxohexanoyl-[acyl-carrier protein] + proton + Nicotinamide adenine dinucleotide phosphate - reduced <-> (R)-3-Hydroxyhexanoyl-[acyl-carrier protein] + Nicotinamide adenine dinucleotide phosphate  (cytosol)
   Genes: 525341.3.peg.141 and 525341.3.peg.1444

102. 3-hydroxyacyl-[acyl-carrier-protein] dehydratase (n-C6:0), EC 2.3.1.-, 2.3.1.85, 2.3.1.86
   (R)-3-Hydroxyhexanoyl-[acyl-carrier protein] -> Water + trans-Hex-2-enoyl-[acyl-carrier protein]  (cytosol)
   Genes: 525341.3.peg.1441 or 525341.3.peg.1449

103. enoyl-[acyl-carrier-protein] reductase (NADH) (n-C6:0), EC 2.3.1.-
   proton + Nicotinamide adenine dinucleotide - reduced + trans-Hex-2-enoyl-[acyl-carrier protein] -> Hexanoyl-ACP (n-C6:0ACP) + Nicotinamide adenine dinucleotide  (cytosol)
   Genes: 525341.3.peg.1437

104. 3-oxoacyl-[acyl-carrier-protein] synthase (n-C8:0), EC 2.3.1.86
   proton + Hexanoyl-ACP (n-C6:0ACP) + Malonyl-[acyl-carrier protein] -> 3-Oxooctanoyl-[acyl-carrier protein] + acyl carrier protein + carbon dioxide  (cytosol)
   Genes: 525341.3.peg.1443 and 525341.3.peg.1447

105. 3-oxoacyl-[acyl-carrier-protein] reductase (n-C8:0), EC 1.1.1.100, 2.3.1.-, 2.3.1.85
   3-Oxooctanoyl-[acyl-carrier protein] + proton + Nicotinamide adenine dinucleotide phosphate - reduced <-> (R)-3-Hydroxyoctanoyl-[acyl-carrier protein] + Nicotinamide adenine dinucleotide phosphate  (cytosol)
   Genes: 525341.3.peg.141 and 525341.3.peg.1444

106. 3-hydroxyacyl-[acyl-carrier-protein] dehydratase (n-C8:0), EC 2.3.1.-, 2.3.1.85, 2.3.1.86
   (R)-3-Hydroxyoctanoyl-[acyl-carrier protein] -> Water + trans-Oct-2-enoyl-[acyl-carrier protein]  (cytosol)
   Genes: 525341.3.peg.1441 or 525341.3.peg.1449

107. enoyl-[acyl-carrier-protein] reductase (NADH) (n-C8:0), EC 2.3.1.-
   proton + Nicotinamide adenine dinucleotide - reduced + trans-Oct-2-enoyl-[acyl-carrier protein] -> Nicotinamide adenine dinucleotide + Octanoyl-ACP (n-C8:0ACP)  (cytosol)
   Genes: 525341.3.peg.1437

108. 3-oxoacyl-[acyl-carrier-protein] synthase (n-C10:0), EC 2.3.1.86
   proton + Malonyl-[acyl-carrier protein] + Octanoyl-ACP (n-C8:0ACP) -> 3-Oxodecanoyl-[acyl-carrier protein] + acyl carrier protein + carbon dioxide  (cytosol)
   Genes: 525341.3.peg.1443 and 525341.3.peg.1447

109. 3-oxoacyl-[acyl-carrier-protein] reductase (n-C10:0), EC 1.1.1.100, 2.3.1.-, 2.3.1.85
   3-Oxodecanoyl-[acyl-carrier protein] + proton + Nicotinamide adenine dinucleotide phosphate - reduced <-> (R)-3-Hydroxydecanoyl-[acyl-carrier protein] + Nicotinamide adenine dinucleotide phosphate  (cytosol)
   Genes: 525341.3.peg.141 and 525341.3.peg.1444

110. 3-hydroxyacyl-[acyl-carrier-protein] dehydratase (n-C10:0), EC 2.3.1.-, 2.3.1.85, 2.3.1.86
   (R)-3-Hydroxydecanoyl-[acyl-carrier protein] -> Water + trans-Dec-2-enoyl-[acyl-carrier protein]  (cytosol)
   Genes: 525341.3.peg.1441 or 525341.3.peg.1449

111. enoyl-[acyl-carrier-protein] reductase (NADH) (n-C10:0), EC 2.3.1.-
   proton + Nicotinamide adenine dinucleotide - reduced + trans-Dec-2-enoyl-[acyl-carrier protein] -> Decanoyl-ACP (n-C10:0ACP) + Nicotinamide adenine dinucleotide  (cytosol)
   Genes: 525341.3.peg.1437

112. 3-oxoacyl-[acyl-carrier-protein] synthase (n-C12:0), EC 2.3.1.86
   Decanoyl-ACP (n-C10:0ACP) + proton + Malonyl-[acyl-carrier protein] -> 3-Oxododecanoyl-[acyl-carrier protein] + acyl carrier protein + carbon dioxide  (cytosol)
   Genes: 525341.3.peg.1443 and 525341.3.peg.1447

113. 3-oxoacyl-[acyl-carrier-protein] reductase (n-C12:0), EC 1.1.1.100, 2.3.1.-, 2.3.1.85
   3-Oxododecanoyl-[acyl-carrier protein] + proton + Nicotinamide adenine dinucleotide phosphate - reduced <-> (R)-3-Hydroxydodecanoyl-[acyl-carrier protein] + Nicotinamide adenine dinucleotide phosphate  (cytosol)
   Genes: 525341.3.peg.141 and 525341.3.peg.1444

114. 3-hydroxyacyl-[acyl-carrier-protein] dehydratase (n-C12:0), EC 2.3.1.-, 2.3.1.85, 2.3.1.86
   (R)-3-Hydroxydodecanoyl-[acyl-carrier protein] -> Water + trans-Dodec-2-enoyl-[acyl-carrier protein]  (cytosol)
   Genes: 525341.3.peg.1441 or 525341.3.peg.1449

115. enoyl-[acyl-carrier-protein] reductase (NADH) (n-C12:0), EC 2.3.1.-
   proton + Nicotinamide adenine dinucleotide - reduced + trans-Dodec-2-enoyl-[acyl-carrier protein] -> Dodecanoyl-ACP (n-C12:0ACP) + Nicotinamide adenine dinucleotide  (cytosol)
   Genes: 525341.3.peg.1437

Genes: 525341.3.peg.1441, 525341.3.peg.1449, 525341.3.peg.141, 525341.3.peg.1444, 525341.3.peg.1443, 525341.3.peg.1447, 525341.3.peg.1437, 525341.3.peg.303